Sphingolipid metabolism in Capnocytophaga sputigena
Subsystem of 1019.50 (emmamglass/Bacterial_Pathogens_GENRE_Database), a genome-scale metabolic model of Capnocytophaga sputigena. It holds 5 reactions and 11 genes.
The model file names no subsystems; reactions are grouped by the subsystem or pathway that their identifiers have in BiGG, VMH, KEGG or MetaCyc, so a group may be only a fragment of its pathway.
Gene identifiers with a prefix, such as btho:Btheta7330_04967, appear to be sequence matches in KEGG and can belong to other species.

reaction | equation | compartment | EC | gene rule | PMID
Sulfatide sulfohydrolase | Sulfatide + H2O <-> Cerebroside + Sulfate + H+ | cytosol | 3.1.6.1, 3.1.6.8 | btho:Btheta7330_04967 | -
Acylneuraminyl hydrolase | Cerebroside + 5-acetamido-3,5-dideoxy-D-glycero-beta-D-galacto-non-2-ulopyranosonate <-> GM4 + H2O | cytosol | 3.2.1.18 | cspu:CGC55_03795 | -
R06099 | LacCer + H2O <-> alpha-D-Galactose + Glucocerebroside | cytosol | 3.2.1.23 | cspu:CGC55_08775 or cspu:CGC55_10405 or sur:STAUR_1759 or alus:STSP2_02529 or cspu:CGC55_02660 or cspu:CGC55_10415 or cspu:CGC55_08130 | -
D-Glucosyl-N-acylsphingosine glucohydrolase | H2O + Glucocerebroside <-> Ceramide + ALPHA-D-GLUCOSE | cytosol | 3.2.1.45 | cspu:CGC55_12160 | -
N-Acylsphingosine amidohydrolase | Ceramide + H2O <-> Sphingoid + Fatty acid | cytosol | 3.5.1.23 | chk:D4L85_32730 | -